AGORA2 Bacillus cereus VD200, a genome-scale metabolic model of Bacillus cereus VD200: subsystems with one or two reactions

D-Arginine and D-ornithine metabolism
- 2-Oxocarboxylate + D-arginine <=> 5-Guanidino-2-oxopentanoate + D-Amino acid + proton in the cytosol. D-Arginine:2-oxoglutarate aminotransferase, encoded by WP_000312921.1 or WP_000648383.1.
- 2-Oxocarboxylate + D-ornithinium(1+) <=> 5-amino-2-oxopentanoic acid + D-Amino acid + proton in the cytosol. D-Ornithine:2-oxoglutarate aminotransferase, encoded by WP_000312921.1 or WP_000648383.1.

Toluene degradation
- (Hydroxymethylphenyl)succinyl-CoA + Nicotinamide adenine dinucleotide <=> Benzoylsuccinyl-CoA + proton + Nicotinamide adenine dinucleotide - reduced in the cytosol. (3S)-3-Hydroxyacyl-CoA:NAD+ oxidoreductase, encoded by IKG_RS25235 or WP_000486392.1.
- 4-Methylmuconolactone <=> 3-Methylmuconolactone in the cytosol. 4-Carboxymethyl-4-methylbut-2-en-1,4-olide methylmutase, encoded by WP_000839365.1.

Carbon fixation pathways in prokaryotes
- 3-hydroxypropanoyl-CoA(4-) <=> Water + acryloyl-CoA(4-) in the cytosol. 3-Hydroxypropionyl-CoA hydro-lyase, encoded by WP_000776357.1 or WP_000911292.1 or WP_000111564.1 or WP_000406892.1 or WP_000939818.1 or IKG_RS22740 or WP_000914180.1.
- 3-hydroxypropanoyl-CoA(4-) + ADP + hydrogenphosphate <=> 3-hydroxypropionate + ATP + Coenzyme A in the cytosol. 3-Hydroxypropionyl-CoA Synthatase, encoded by IKG_RS11025 or WP_000139775.1.

Glycine, serine and threonine metabolism
- 2-Aminobut-2-enoate + Water <=> 2-Oxobutanoate + Ammonium in the cytosol. 2-Aminobut-2-enoate aminohydrolase (spontaneous), encoded by WP_001046611.1.

Tropane, piperidine and pyridine alkaloid biosynthesis
- Acetyl-CoA + Pseudotropine <=> Acetylpseudotropine + Coenzyme A in the cytosol. acetyl-CoA:pseudotropine O-acetyltransferase, encoded by IKG_RS20855 or WP_000764677.1.
- Acyl coenzyme A + Pseudotropine <=> Coenzyme A + proton + O-Acylpseudotropine in the cytosol. acyl-CoA:pseudotropine O-acyltransferase, encoded by WP_000764677.1 or IKG_RS20855.

Phosphonate and phosphinate metabolism
- (2-Aminoethyl)phosphonate + Pyruvate => L-alanine + Phosphonoacetaldehyde in the cytosol. 2 aminoethylphosphonate pyruvate transaminase (EC 2.6.1.37), encoded by IKG_RS06325.

Indole alkaloid biosynthesis
- 17-O-Acetylnorajmaline + Nicotinamide adenine dinucleotide phosphate <=> 1,2-Dihydrovomilenine + 2 proton + Nicotinamide adenine dinucleotide phosphate - reduced in the cytosol. 17-O-acetylnorajmaline:NADP+ oxidoreductase, encoded by WP_000283356.1 or WP_000282587.1.

Atrazine degradation
- Biuret + Water <=> Allophanate + Ammonium in the cytosol. biuret amidohydrolase, encoded by WP_000279455.1 or IKG_RS18985 or IKG_RS19850 or WP_000957048.1.
- Biuret + Water + proton <=> Carbon dioxide + Ammonium + Urea in the cytosol. Biuret amidohydrolase, encoded by WP_000279455.1 or IKG_RS18985 or WP_000957048.1 or IKG_RS19850.

C5-branched dibasic acid metabolism
- (3S)-Citryl-CoA <=> Acetyl-CoA + proton + Oxaloacetate in the cytosol. (3S)-citryl-CoA oxaloacetate-lyase (acetyl-CoA-forming), encoded by IKG_RS27940.

Oxidative phosphorylation
- 4 proton [cytosol] + 0.5 O2 [cytosol] + Ubiquinol-8 [cytosol] => Water [cytosol] + 4 proton [extracellular space] + Ubiquinone-8 [cytosol]. Cytochrome Cbb3 oxidase (Ubiquinol) (EC 1.10.3.10), encoded by 1053244.3.3915_8.peg or 1053244.3.3916_7.peg or 1053244.3.3917_6.peg or 1053244.3.3918_5.peg.
- Water + Diphosphate => proton + 2 hydrogenphosphate in the cytosol. Inorganic Diphosphatase (EC 3.6.1.1), encoded by IKG_RS13465 or WP_000416873.1.

Nicotine degradation
- 2,3-Dimethylmalate <=> Propionate + Pyruvate in the cytosol. 2,3-Dimethylmalate pyruvate-lyase, encoded by WP_000963881.1.

tRNA Charging
- L-Glutamyl-tRNA(Glu) + proton + Nicotinamide adenine dinucleotide phosphate - reduced => L-Glutamate 1-semialdehyde + Nicotinamide adenine dinucleotide phosphate + tRNA (Glu) in the cytosol. glutamyl-tRNA reductase (EC 1.2.1.70), encoded by IKG_RS22505 or WP_000547868.1.
- ATP + L-glutamate + tRNA (Glu) => AMP + L-Glutamyl-tRNA(Glu) + Diphosphate in the cytosol. Glutamyl-tRNA synthetase (EC 6.1.1.17), encoded by IKG_RS00055.

Glycosphingolipid metabolism
- gibberellin A1(1-) + Water => GA2 + D-Galactose in the cytosol. Beta-Galactosidase (EC 3.2.1.23), encoded by IKG_RS01170 or IKG_RS01200.

Arachidonic acid metabolism
- 5(S)-HPETE(1-) + 2 Reduced glutathione => 5(S)-HETE + Oxidized glutathione + Water in the cytosol. Glutathione Peroxidase (EC 1.11.1.9), encoded by WP_000219440.1.

Ubiquinone synthesis
- Protein C-Terminal S-Farnesyl-L-Cysteine + S-Adenosyl-L-methionine => Protein C-Terminal S-Farnesyl-L-Cysteine Methyl Ester + S-Adenosyl-L-homocysteine + proton in the cytosol. S-Adenosyl-L-Methionine:Protein-C-Terminal-S-Farnesyl-L-Cysteine O-Methyltransferase (EC 2.1.1.100), encoded by WP_000389102.1.

Biosynthesis of siderophore group nonribosomal peptides
- Water + Isochorismate => 2,3-Dihydro-2,3-dihydroxybenzoate + Pyruvate in the cytosol. isochorismatase (EC 3.3.2.1), encoded by IKG_RS01325 or WP_000816763.1 or WP_001007282.1 or WP_000844912.1 or IKG_RS14115 or WP_000806319.1 or IKG_RS14110 or IKG_RS07690 or WP_000798724.1 or WP_000709539.1 or WP_000184427.1 or WP_001004346.1 or IKG_RS21470.
- Isochorismate => Pyruvate + Salicylic acid, o-Hydroxybenzoic acid in the cytosol. Isochorismate pyruvate-lyase (salicylate-forming) (EC 4.1.99.-), encoded by WP_000802107.1 or IKG_RS21140.

Taurine and hypotaurine metabolism
- L-cysteate(1-) + proton => Carbon dioxide + Taurine in the cytosol. 3-Sulfoalanine Carboxy-Lyase (EC 4.1.1.15, 4.1.1.29), encoded by IKG_RS19785 or WP_000084899.1 or WP_001075305.1.
- L-arginine + Taurine <=> Ornithine + Taurocyamine in the cytosol. L-arginine:taurine amidinotransferase, encoded by WP_000667670.1 or IKG_RS02925 or IKG_RS16530.

Histone phosphorylation
- Protein serine <=> [Protein]-D-serine in the cytosol. [Protein]-L-serine epimerase, encoded by IKG_RS03885 or IKG_RS22600 or WP_000109672.1 or WP_000774005.1.
- ATP + Protein histidine => ADP + proton + Protein N-pros-phosphohistidine in the cytosol. ATP:protein-L-histidine N(pi)-phosphotransferase, encoded by WP_000034575.1 or IKG_RS23310.

Limonene and pinene degradation
- cis-2-Methyl-5-isopropylhexa-2,5-dienal + Water + Nicotinamide adenine dinucleotide <=> cis-2-Methyl-5-isopropylhexa-2,5-dienoic acid + 2 proton + Nicotinamide adenine dinucleotide - reduced in the cytosol. cis-2-Methyl-5-isopropylhexa-2,5-dienal dehydrogenase, encoded by IKG_RS18650 or WP_000591704.1 or IKG_RS11500 or WP_000414846.1.
- Water + Nicotinamide adenine dinucleotide + trans-2-Methyl-5-isopropylhexa-2,5-dienal <=> 2 proton + Nicotinamide adenine dinucleotide - reduced + trans-2-Methyl-5-isopropylhexa-2,5-dienoic acid in the cytosol. trans-2-Methyl-5-isopropylhexa-2,5-dienal dehydrogenase, encoded by IKG_RS11500 or IKG_RS18650 or WP_000591704.1 or WP_000414846.1.

Primary amine metabolism
- Water + N-Methyl-2-oxoglutaramate <=> 2-Oxoglutarate + methylammonium in the cytosol. N-Methyl-2-oxoglutaramate methylamidohydrolase, encoded by WP_000405419.1 or WP_000379158.1 or WP_001045972.1 or WP_000875342.1.

Naphthalene degradation
- 2-Methylnaphthalene + Fumarate => Naphthyl-2-methyl-succinic acid in the cytosol. Spore photoproduct lyase (EC 4.1.99.-), encoded by WP_000802107.1 or IKG_RS21140.
- Naphthyl-2-methyl-succinic acid + Succinyl-CoA <=> Naphthyl-2-methyl-succinyl-CoA + Succinate in the cytosol. Acetyl-CoA:acetoacetyl-CoA transferase, alpha subunit (EC 2.8.3.8) (EC 2.8.3.-), encoded by IKG_RS10785 and IKG_RS10780.

Oxalate metabolism
- L-2,3-Diaminopropanoate + oxalyl-CoA <=> L-alpha-Amino-beta-oxalylaminopropionic acid + Coenzyme A + proton in the cytosol. Oxalyl-CoA:L-2,3-diaminopropanoate N3-oxalyltransferase, encoded by WP_001210420.1.

Cyanoamino acid metabolism
- (Z)-Phenylacetaldehyde oxime <=> Benzyl cyanide + Water in the cytosol. (Z)-phenylacetaldehyde-oxime hydro-lyase, encoded by IKG_RS00850 or WP_002182683.1 or WP_000390615.1 or IKG_RS09770.

Aminophosphonate metabolism
- Water + Phosphonoacetaldehyde => Acetaldehyde + hydrogenphosphate in the cytosol. phosphonoacetaldehyde hydrolase (EC 3.11.1.1), encoded by WP_000687398.1 or IKG_RS06320.

Lipoate metabolism
- ATP + Lipoate <=> lipoyl-AMP(1-) + Diphosphate in the cytosol. RE1944 (EC 2.3.1.65), encoded by IKG_RS05115.

Carbon fixation in photosynthetic organisms
- Water + Sedoheptulose 1,7-bisphosphate => hydrogenphosphate + Sedoheptulose 7-phosphate in the cytosol. Sedoheptulose 1,7-bisphosphate 1-phosphohydrolase, encoded by WP_000861836.1.

Others
- ATP + Dephospho-CoA + proton <=> Adenine + 2-(5-triphosphoribosyl)-3-dephospho-CoA in the cytosol. triphosphoribosyl-dephospho-CoA synthase, encoded by IKG_RS19115 or WP_000517539.1 or IKG_RS26700.
- Water + Peptide-L-methionine + Oxidized thioredoxin <=> Peptide-L-methionine (R)-S-oxide + Reduced thioredoxin in the cytosol. Peptide-methionine thioredoxin-disulfide S-oxidoreductase, encoded by IKG_RS27295.